Path2Models BMID000000141445: Tyrosine metabolism
Organism: Rhodobacter sphaeroides (strain ATCC 17029 / ATH 2.4.9)
12 reactions and 29 genes.
The model assigns no subsystems; reactions are grouped by the KEGG pathway of their KEGG reaction, so a group may be only a fragment of its pathway. Arrows are two-way because the pipeline did not curate directions.

1. Succinate-semialdehyde:NADP+ oxidoreductase, EC 1.2.1.16, 1.2.1.79
   2 H(+) + succinate(2-) + NADPH <=> 4-oxobutanoate + H2O + NADP(+)  (intracellular)
   Genes: Rsph17029_2672 or MetaCyc_GHC8_2714_MONOMER

2. Succinate-semialdehyde:NAD+ oxidoreductase, EC 1.2.1.16, 1.2.1.24
   2 H(+) + NADH(2-) + succinate(2-) <=> 4-oxobutanoate + H2O + NAD(+)  (intracellular)
   Genes: Rsph17029_2672

3. 3,4-dihydroxyphenylethyleneglycol:NAD+ oxidoreductase, EC 1.1.1.1
   3,4-dihydroxyphenylethyleneglycol + NAD(+) <=> H(+) + NADH(2-) + 3,4-dihydroxymandelaldehyde  (intracellular)
   Genes: Rsph17029_0472 or Rsph17029_1234 or Rsph17029_1501 or MetaCyc_GHC8_3072_MONOMER or MetaCyc_GHC8_3225_MONOMER or MetaCyc_GHC8_3606_MONOMER or MetaCyc_GHC8_3682_MONOMER or MetaCyc_GHC8_3693_MONOMER or MetaCyc_GHC8_3900_MONOMER or MetaCyc_GHC8_88_MONOMER or MetaCyc_GHC8_269_MONOMER or MetaCyc_GHC8_483_MONOMER or MetaCyc_GHC8_551_MONOMER or MetaCyc_GHC8_1254_MONOMER or MetaCyc_GHC8_1525_MONOMER or MetaCyc_GHC8_2207_MONOMER or MetaCyc_GHC8_2300_MONOMER or MetaCyc_GHC8_2409_MONOMER

4. 4-Hydroxyphenylethanol:NAD+ oxidoreductase, EC 1.1.1.1, 1.1.1.90
   H(+) + NADH(2-) + (4-hydroxyphenyl)acetaldehyde <=> 2-(4-hydroxyphenyl)ethanol + NAD(+)  (intracellular)
   Genes: MetaCyc_GHC8_3072_MONOMER or MetaCyc_GHC8_3225_MONOMER or MetaCyc_GHC8_3606_MONOMER or MetaCyc_GHC8_3682_MONOMER or MetaCyc_GHC8_3693_MONOMER or MetaCyc_GHC8_3900_MONOMER or MetaCyc_GHC8_88_MONOMER or MetaCyc_GHC8_269_MONOMER or MetaCyc_GHC8_483_MONOMER or MetaCyc_GHC8_551_MONOMER or MetaCyc_GHC8_1254_MONOMER or MetaCyc_GHC8_1525_MONOMER or MetaCyc_GHC8_2207_MONOMER or MetaCyc_GHC8_2300_MONOMER or MetaCyc_GHC8_2409_MONOMER

5. 4-hydroxy-2-oxo-heptandioate succinate semialdehyde-lyase (pyruvate-forming), EC 4.1.2.-, 4.1.2.n4
   4-oxobutanoate + pyruvate <=> 4-hydroxy-2-ketopimelate  (intracellular)
   Genes: Rsph17029_3396

6. L-tyrosine:2-oxoglutarate aminotransferase, EC 2.6.1.1, 2.6.1.5, 2.6.1.57, 2.6.1.9
   2-oxoglutarate + L-tyrosine zwitterion <=> 3-(4-hydroxyphenyl)pyruvate + L-glutamate  (intracellular)
   Genes: Rsph17029_2422 or Rsph17029_3084 or Rsph17029_0694 or Rsph17029_0959 or Rsph17029_2545 or MetaCyc_GHC8_2585_MONOMER

7. L-Tyrosine:oxygen oxidoreductase (deaminating), EC 1.4.3.2
   H(+) + H2O + dioxygen + L-tyrosine zwitterion <=> H(+) + NH4(+) + 3-(4-hydroxyphenyl)pyruvate + hydrogen peroxide  (intracellular)
   Genes: Rsph17029_0694 or Rsph17029_0959 or Rsph17029_2422 or Rsph17029_2545 or Rsph17029_3084

8. L-tyrosine:pyruvate aminotransferase, EC 2.6.1.58
   pyruvate + L-tyrosine zwitterion <=> 3-(4-hydroxyphenyl)pyruvate + L-alanine zwitterion  (intracellular)
   Genes: Rsph17029_0694 or Rsph17029_0959 or Rsph17029_2422 or Rsph17029_2545 or Rsph17029_3084

9. 4-Hydroxyphenylpyruvate:oxygen oxidoreductase (hydroxylating,decarboxylating), EC 1.13.11.27
   CO(2) + homogentisate <=> 3-(4-hydroxyphenyl)pyruvate + dioxygen  (intracellular)

10. Homogentisate:oxygen 1,2-oxidoreductase (decyclizing), EC 1.13.11.5
   H(+) + 4-maleylacetoacetate <=> homogentisate + dioxygen  (intracellular)

11. 4-Maleylacetoacetate cis-trans-isomerase, EC 5.2.1.2
   4-maleylacetoacetate <=> 4-fumarylacetoacetate(2-)  (intracellular)

12. 4-fumarylacetoacetate fumarylhydrolase, EC 3.7.1.2
   H2O + 4-fumarylacetoacetate(2-) <=> H(+) + acetoacetate + fumarate(2-)  (intracellular)
   Genes: MetaCyc_GHC8_3975_MONOMER or MetaCyc_GHC8_220_MONOMER